Path2Models BMID000000140409: Galactose metabolism
Organism: Shewanella oneidensis (strain MR-1)
8 reactions and 12 genes.
The model assigns no subsystems; reactions are grouped by the KEGG pathway of their KEGG reaction, so a group may be only a fragment of its pathway. Arrows are two-way because the pipeline did not curate directions.

- alpha-D-glucose 6-phosphate(2-) <=> alpha-D-glucose 1-phosphate(2-) in the intracellular. alpha-D-Glucose 1-phosphate 1,6-phosphomutase (EC 5.4.2.10, 5.4.2.2, 5.4.2.5, 5.4.2.6, 5.4.2.8), encoded by SO_2336 or MetaCyc_GK2N_6229_MONOMER or MetaCyc_GK2N_6759_MONOMER.
- H(+) + diphosphate(3-) + UDP-D-glucose(2-) <=> H(+) + UTP (3-) + alpha-D-glucose 1-phosphate(2-) in the intracellular. UTP:alpha-D-glucose-1-phosphate uridylyltransferase (EC 2.7.7.9), encoded by SO_1665 or MetaCyc_GK2N_6158_MONOMER.
- alpha-D-galactose 1-phosphate(2-) + UDP-D-glucose(2-) <=> alpha-D-glucose 1-phosphate(2-) + UDP-alpha-D-galactose in the intracellular. UDP-glucose:alpha-D-galactose-1-phosphate uridylyltransferase (EC 2.7.7.12), no gene assigned.
- UDP-D-glucose(2-) <=> UDP-alpha-D-galactose in the intracellular. UDP-glucose 4-epimerase (EC 5.1.3.2), encoded by SO_1664 or MetaCyc_GK2N_6157_MONOMER or MetaCyc_GK2N_7575_MONOMER.
- UDP-alpha-D-galactose <=> UDP-alpha-D-galactofuranose in the intracellular. UDP-D-galactopyranose furanomutase (EC 5.4.99.9), no gene assigned.
- sucrose + H2O <=> beta-D-fructofuranose + D-glucopyranose in the intracellular. sucrose glucohydrolase (EC 3.2.1.10, 3.2.1.20, 3.2.1.26, 3.2.1.48), encoded by SO_2213 or SO_2450.
- H(+) + alpha-D-galactose 1-phosphate(2-) + ADP <=> ATP + D-galactopyranose in the intracellular. ATP:D-galactose 1-phosphotransferase (EC 2.7.1.6), encoded by SO_0694.
- H2O + N-acetyl-D-galactosamine 6-phosphate <=> acetate + D-galactosamine 6-phosphate in the intracellular. N-acetyl-D-galactosamine 6-phosphate amidohydrolase (EC 3.5.1.25), encoded by MetaCyc_GK2N_7891_MONOMER.

Genes: SO_2336, MetaCyc_GK2N_6229_MONOMER, MetaCyc_GK2N_6759_MONOMER, SO_1665, MetaCyc_GK2N_6158_MONOMER, SO_2213, SO_2450, SO_1664, MetaCyc_GK2N_6157_MONOMER, MetaCyc_GK2N_7575_MONOMER, SO_0694, MetaCyc_GK2N_7891_MONOMER